One subsystem of AGORA2 Escherichia coli E482, a genome-scale metabolic model of Escherichia coli E482, version 2.01: 33 reactions and 64 genes.

1. L-Citramalyl-CoA hydro-lyase
   (3S)-citramalyl-CoA(5-) <-> H2O + itaconyl-CoA(5-)  (cytosol)
   Genes: ERDG_RS01665

2. aldehyde dehydrogenase (aminoacetaldehyde, nad[c]), EC 1.2.1.3
   Aminoacetaldehyde + H2O + NAD+ <-> Glycine + 2 H+ + NADH  (cytosol)
   Genes: WP_000153502.1 or WP_000138633.1 or WP_000183976.1 or WP_001075690.1
   MetaNetX MNXR27865

3. (R)-Acetoin racemase
   (R)-Acetoin <-> (S)-Acetoin  (cytosol)
   Genes: ERDG_RS02520 or WP_000816280.1

4. 2-Oxogluterate synthase, EC 1.2.4.2, 1.8.1.4, 2.3.1.61
   CO2 + NADH + Succinyl-CoA -> 2-Oxoglutarate + CoA + NAD+  (cytosol)
   Genes: ERDG_RS19525 or ERDG_RS19520
   MetaNetX MNXR595

5. alcohol dehydrogenase (glycerol), EC 1.1.1.1
   D-Glyceraldehyde + H+ + NADH <-> Glycerol + NAD+  (cytosol)
   Genes: ERDG_RS16915 or ERDG_RS03530 or WP_000855625.1 or ERDG_RS15695 or WP_001058802.1 or ERDG_RS05690 or ERDG_RS21290 or ERDG_RS25900
   MetaNetX MNXR68334

6. Lactaldehyde Dehydrogenase, EC 1.2.1.22
   H2O + (S)-lactaldehyde + NAD+ -> 2 H+ + L-lactate + NADH  (cytosol)
   Genes: ERDG_RS03525 or ERDG_RS15960
   Rhea 14280; KEGG R01446; MetaNetX MNXR101018

7. S lactate acetaldehyde lyase formate forming
   L-lactate -> Acetaldehyde + Formate  (cytosol)
   Genes: ERDG_RS04380

8. acetaldehyde dehydrogenase (acetylating), EC 1.2.1.10
   Acetaldehyde + CoA + NAD+ <-> Acetyl-CoA + H+ + NADH  (cytosol)
   Genes: WP_000044314.1 or ERDG_RS16915 or ERDG_RS11290
   MetaNetX MNXR353

9. Acetyl-CoA:carbon-dioxide ligase (ADP-forming), EC 6.4.1.2
   Acetyl-CoA + Carboxybiotin-carboxyl-carrier protein -> Holocarboxylase (biotin covalent bound to Lys residue of apoC) + Malonyl-CoA  (cytosol)
   Genes: ERDG_RS10385 and ERDG_RS05380
   MetaNetX MNXR48676

10. Pyruvate-flavodoxin oxidoreductase (EC 1.2.7.-), EC 1.2.7.1
   Acetyl-CoA + CO2 + Reduced ferredoxin <-> CoA + Oxidized ferredoxin + H+ + Pyruvate  (cytosol)
   Genes: ERDG_RS16120
   MetaNetX MNXR84837

11. 2-aceto-2-hydroxybutanoate synthase, EC 2.2.1.6
   2-Oxobutanoate + H+ + Pyruvate -> (S)-2-Aceto-2-hydroxybutanoate + CO2  (cytosol)
   Genes: WP_001387298.1
   MetaNetX MNXR76182

12. 4-hydroxy-2-oxohexanoate pyruvate-lyase (propanal-forming)
   Propanal + Pyruvate <-> 4-Hydroxy-2-oxohexanoate  (cytosol)
   Genes: ERDG_RS21165 or WP_001420876.1

13. D-Lactate Dehydrogenase, EC 1.1.1.28
   D-lactate + NAD+ <-> H+ + NADH + Pyruvate  (cytosol)
   Genes: (ERDG_RS09495 or ERDG_RS16105) or (ERDG_RS16105 or ERDG_RS09495)
   Rhea 16372; KEGG R00704; MetaNetX MNXR101037

14. pyruvate formate lyase, EC 2.3.1.54
   CoA + Pyruvate -> Acetyl-CoA + Formate  (cytosol)
   Genes: (ERDG_RS00880 or ERDG_RS14350 or ERDG_RS24820 or ERDG_RS19050) or (ERDG_RS19045 or ERDG_RS18450)
   MetaNetX MNXR4175

15. phosphotransacetylase, EC 2.3.1.8
   Acetyl-CoA + phosphate <-> Acetyl phosphate + CoA  (cytosol)
   Genes: ERDG_RS10290 or WP_000086722.1
   MetaNetX MNXR4502

16. acetate kinase, EC 2.7.2.1
   Acetate + ATP <-> Acetyl phosphate + ADP  (cytosol)
   Genes: (WP_000095707.1 or ERDG_RS10285 or ERDG_RS14355) or ERDG_RS14355
   MetaNetX MNXR390

17. acylphosphatase (2), EC 3.6.1.7
   Acetyl phosphate + H2O -> Acetate + H+ + phosphate  (cytosol)
   Genes: ERDG_RS18130
   MetaNetX MNXR461

18. Pyrophosphate:acetate phosphotransferase
   Acetate + Diphosphate -> Acetyl phosphate + phosphate  (cytosol)
   Genes: ERDG_RS20390 or WP_000855378.1 or ERDG_RS21300
   MetaNetX MNXR8294

19. Formate-hydrogen lyase, EC 1.2.1.2, 1.12.1.2
   Formate + H+ -> CO2 + Hydrogen  (cytosol)
   MetaNetX MNXR68996

20. pyruvate oxidase, EC 1.2.2.2
   H2O + Pyruvate + Ubiquinone-8 -> Acetate + CO2 + Ubiquinol-8  (cytosol)
   Genes: ERDG_RS18605
   MetaNetX MNXR55841

21. L-Lactate dehydrogenase, irreversible
   2 Ferricytochrome c + L-lactate -> 2 Ferrocytochrome C + 2 H+ + Pyruvate  (cytosol)
   Genes: ERDG_RS03620

22. L-Lactate dehydrogenase (ubiquinone), EC 1.1.2.3
   L-lactate + Ubiquinone-8 -> Pyruvate + Ubiquinol-8  (cytosol)
   Genes: ERDG_RS03620
   MetaNetX MNXR55668

23. L-Lactate dehydrogenase (menaquinone), EC 1.1.2.3
   L-lactate + Menaquinone 8 -> Menaquinol 8 + Pyruvate  (cytosol)
   Genes: ERDG_RS03620
   MetaNetX MNXR69304

24. Lactaldehyde reductase (glycolaldehyde)
   glycolaldehyde + H+ + NADH <-> 1,2-Ethanediol + NAD+  (cytosol)
   Genes: WP_000013588.1 or ERDG_RS12780
   MetaNetX MNXR14888

25. Malic Enzyme (NADP), EC 1.1.1.40
   L-malate + NADP+ -> CO2 + NADPH + Pyruvate  (cytosol)
   Genes: ERDG_RS11330 or WP_000342644.1
   Rhea 18256; KEGG R00216; MetaNetX MNXR101443

26. Dihydroxyacetone phosphotransferase, EC 2.7.1.121
   glycerone + Phosphoenolpyruvate -> Dihydroxyacetone phosphate + Pyruvate  (cytosol)
   Genes: ERDG_RS17140 or ERDG_RS17140 or ERDG_RS17140 or ERDG_RS17135 or ERDG_RS17140 or ERDG_RS17130
   MetaNetX MNXR1539

27. Methylglyoxal Synthase, EC 4.2.3.3
   Dihydroxyacetone phosphate -> methylglyoxal + phosphate  (cytosol)
   Genes: WP_000424181.1 or ERDG_RS18155
   Rhea 17940; KEGG R01016; MetaNetX MNXR101551

28. Lactoylglutathione Lyase, EC 4.4.1.5
   Reduced glutathione + methylglyoxal -> (R)-S-lactoylglutathionate(1-)  (cytosol)
   Genes: WP_001237796.1 or ERDG_RS07330
   Rhea 19072; KEGG R02530; MetaNetX MNXR100355

29. Hydroxyacylglutathione Hydrolase, EC 3.1.2.6
   H2O + (R)-S-lactoylglutathionate(1-) -> Reduced glutathione + H+ + D-lactate  (cytosol)
   Genes: WP_001052712.1 or ERDG_RS21710
   Rhea 25248; KEGG R01736; MetaNetX MNXR100353

30. D-Lactate dehydrogenase irreversible, EC 1.1.2.4, 1.1.2.5
   2 Ferricytochrome c + D-lactate -> 2 Ferrocytochrome C + 2 H+ + Pyruvate  (cytosol)
   Genes: ERDG_RS09495 or ERDG_RS16105
   MetaNetX MNXR68632

31. D-lactate dehydrogenase, EC 1.1.2.4
   D-lactate + Ubiquinone-8 -> Pyruvate + Ubiquinol-8  (cytosol)
   Genes: ERDG_RS09495 or ERDG_RS16105
   MetaNetX MNXR69308

32. phosphoenolpyruvate carboxylase, EC 4.1.1.31
   CO2 + H2O + Phosphoenolpyruvate -> H+ + Oxaloacetate + phosphate  (cytosol)
   Genes: WP_001005586.1 or ERDG_RS00860

33. Pyrophosphate:oxaloacetate carboxy-lyase (transphosphorylating)
   Oxaloacetate + Diphosphate -> CO2 + Phosphoenolpyruvate + phosphate  (cytosol)
   Genes: WP_000122080.1 or ERDG_RS13345
   MetaNetX MNXR6073

Subsystem: Pyruvate metabolism